One subsystem of Gut microbiome atlas model msp_1356, a genome-scale metabolic model of Anaeromassilibacillus sp. An250 (metagenomic species pangenome msp_1356): 11 reactions.
The model file names no subsystems; reactions are grouped by the subsystem or pathway that their identifiers have in BiGG, VMH, KEGG or MetaCyc, so a group may be only a fragment of its pathway.

- ATP + Acetyl-CoA + H2CO3 ⇌ ADP + Phosphate + H+ + Malonyl-CoA in the cytosol. Acetyl-CoA:carbon-dioxide ligase (ADP-forming) (EC 6.4.1.2), no gene assigned.
- Malonyl-CoA + ACP ⇌ CoA + Malonyl-acyl-carrierprotein- in the cytosol. malonyl-ACP:[acyl-carrier-protein] transferase (EC 2.3.1.0, 2.3.1.39, 2.3.1.85, 2.3.1.86), no gene assigned.
- ATP + CoA + H+ + Palmitate → PPi + AMP + Palmitoyl-CoA in the cytosol. Palmitate:CoA ligase (AMP-forming) (EC 6.2.1.3), no gene assigned.
- NADPH + H+ + 3-oxohexadecanoyl-acp → NADP + R-3-hydroxypalmitoyl-acyl-carrierprotein- in the cytosol. (3R)-3-Hydroxypalmitoyl-[acyl-carrier-protein]:NADP+ oxidoreductase (EC 1.1.1.100, 2.3.1.85, 2.3.1.86), no gene assigned.
- NADPH + H+ + 3-Oxohexanoyl-[acp] → NADP + D-3-Hydroxyhexanoyl-[acp] in the cytosol. (3R)-3-Hydroxyhexanoyl-[acyl-carrier-protein]:NADP+ oxidoreductase (EC 1.1.1.100, 2.3.1.85, 2.3.1.86), no gene assigned.
- NADPH + H+ + 3-oxodecanoyl-acp → NADP + (R)-3-Hydroxydecanoyl-[acyl-carrier protein] in the cytosol. (3R)-3-Hydroxydecanoyl-[acyl-carrier-protein]:NADP+ oxidoreductase (EC 1.1.1.100, 2.3.1.85, 2.3.1.86), no gene assigned.
- NADP + (R)-3-Hydroxybutanoyl-[acyl-carrier protein] ⇌ NADPH + H+ + Acetoacetyl-ACP in the cytosol. (3R)-3-Hydroxybutanoyl-[acyl-carrier protein]:NADP+ oxidoreductase (EC 1.1.1.100, 2.3.1.85, 2.3.1.86), no gene assigned.
- NADPH + H+ + 3-oxododecanoyl-acp → NADP + D-3-Hydroxydodecanoyl-[acp] in the cytosol. (3R)-3-Hydroxydodecanoyl-[acyl-carrier-protein]:NADP+ oxidoreductase (EC 1.1.1.100, 2.3.1.85, 2.3.1.86), no gene assigned.
- NADPH + H+ + 3-oxooctanoyl-acp → NADP + (R)-3-Hydroxyoctanoyl-[acyl-carrier protein] in the cytosol. (3R)-3-Hydroxyoctanoyl-[acyl-carrier-protein]:NADP+ oxidoreductase (EC 1.1.1.100, 2.3.1.85, 2.3.1.86), no gene assigned.
- NADPH + H+ + 3-oxotetradecanoyl-acp → NADP + HMA in the cytosol. (3R)-3-Hydroxytetradecanoyl-[acyl-carrier-protein]:NADP+ (EC 1.1.1.100, 2.3.1.85, 2.3.1.86), no gene assigned.
- NADPH + H+ + 3-Oxostearoyl-[acp] → NADP + 3-Hydroxystearoyl-[acp] in the cytosol. 3oxoacyl-acp reductase (c18:0) (EC 1.1.1.100), no gene assigned.

Subsystem: Fatty acid biosynthesis